One subsystem of SRR9220513.asm1 (Gibbons-Lab/2021_microbiome_course_data), a genome-scale metabolic model of an organism or community that the file does not name: 8 reactions and 14 genes.
The model file names no subsystems; reactions are grouped by the subsystem or pathway that their identifiers have in BiGG, VMH, KEGG or MetaCyc, so a group may be only a fragment of its pathway.

1. Glutaminase, EC 1.4.1.13, 1.4.7.1, 3.5.1.2, 3.5.1.38, 4.3.3.6, 6.3.4.2, 6.3.5.2, 6.3.5.4, 6.3.5.5
   L-Glutamine + H2O => L-Glutamate + Ammonium  (periplasm)
   Genes: k141_32_8

2. UDP N acetylglucosamine diphosphorylase, EC 2.7.7.23
   N-Acetyl-D-glucosamine 1-phosphate + H+ + UTP <=> Diphosphate + UDP-N-acetyl-D-galactosamine  (cytosol)
   Genes: k141_52_20

3. Glutamine synthetase, EC 6.3.1.2
   ATP + L-Glutamate + Ammonium => ADP + L-Glutamine + H+ + Phosphate  (cytosol)
   Genes: k141_82_8

4. Glutaminase, EC 1.4.1.13, 1.4.7.1, 3.5.1.2, 3.5.1.38, 4.3.3.6, 6.3.4.2, 6.3.5.2, 6.3.5.4, 6.3.5.5
   L-Glutamine + H2O => L-Glutamate + Ammonium  (cytosol)
   Genes: k141_114_13 or k141_118_8 or k141_118_9 or k141_152_23 or k141_171_50 or k141_32_8 or k141_46_27

5. Glutamate dehydrogenase  NAD, EC 1.4.1.2, 1.4.1.3, 1.4.1.4
   L-Glutamate + H2O + NAD+ <=> 2-Oxoglutarate + H+ + NADH + Ammonium  (cytosol)
   Genes: k141_177_2

6. Glutamate dehydrogenase (NADP), EC 1.4.1.13, 1.4.1.3, 1.4.1.4
   L-Glutamate + H2O + NADP+ <=> 2-Oxoglutarate + H+ + NADPH + Ammonium  (cytosol)
   Genes: k141_177_2

7. Glutamate synthase  NADH2, EC 1.4.1.14
   2-Oxoglutarate + L-Glutamine + H+ + NADH => 2 L-Glutamate + NAD+  (cytosol)
   Genes: k141_118_47 or k141_171_50 or k141_198_96

8. Glutamate synthase (NADPH), EC 1.4.1.13
   2-Oxoglutarate + L-Glutamine + H+ + NADPH => 2 L-Glutamate + NADP+  (cytosol)
   Genes: k141_11_57 or k141_171_50 or k141_198_96 or k141_31_16

Subsystem: Glutamate metabolism